Pentose and glucuronate interconversions in an organism or community that the file does not name
Subsystem of finalModels (diCenzo-GC/S_meliloti_pSymA_swapping), a genome-scale metabolic model of an organism or community that the file does not name. It holds 16 reactions and 21 genes.
The model file names no subsystems; reactions are grouped by the subsystem or pathway that their identifiers have in BiGG, VMH, KEGG or MetaCyc, so a group may be only a fragment of its pathway.

reaction | equation | compartment | EC | gene rule | PMID
rxn01753_c0: D-Xylonate hydro-lyase | D-Xylonate => H2O + 2-Dehydro-3-deoxy-D-xylonate | cytosol | 4.2.1.82 | sma0235 | -
rxn01763_c0: ATP:L-ribulose 5-phosphotransferase | ATP + L-Ribulose <=> ADP + L-ribulose-5-phosphate | cytosol | 2.7.1.16 | smb20852 | -
rxn01457_c0: D-Galacturonate ketol-isomerase | D-Galacturonate <=> D-Tagaturonate | cytosol | 5.3.1.12 | smb21354 | -
rxn01122_c0: D-Altronate hydro-lyase | D-Altronate => H2O + 2-keto-3-deoxygluconate | cytosol | 4.2.1.7 | smc02776 | -
rxn03885_c0: D-mannonate hydro-lyase | D-Mannonate => H2O + 2-keto-3-deoxygluconate | cytosol | 4.2.1.8 | smb20446 | -
rxn01114_c0: ATP:D-ribulose 5-phosphotransferase | ATP + D-Ribulose <=> ADP + D-Ribulose5-phosphate | cytosol | 2.7.1.16, 2.7.1.47 | smc01503 or smb20852 or smc01618 | -
rxn01390_c0: ATP:L-rhamnulose 1-phosphotransferase | ATP + L-Lyxulose <=> ADP + L-Xylulose 1-phosphate | cytosol | 2.7.1.5 | smb20489 | -
rxn01775_c0: D-Mannonate:NAD+ 5-oxidoreductase | NAD + D-Mannonate <=> H+ + NADH + D-Fructuronate | cytosol | 1.1.1.57 | smb20749 | -
rxn01080_c0: D-Glucuronate ketol-isomerase | Glucuronate <=> D-Fructuronate | cytosol | 5.3.1.12 | smb21354 | -
rxn00196_c0: 2,5-dioxopentanoate:NADP+ 5-oxidoreductase | H2O + NADP + 2,5-Dioxopentanoate => 2 H+ + NADPH + 2-Oxoglutarate | cytosol | 1.2.1.26, 1.2.1.3 | smb20262 or smb20891 | -
rxn01044_c0: D-Xylose ketol-isomerase | Xylose <=> D-Lyxulose | cytosol | 5.3.1.5 | smc03163 | -
rxn01199_c0: ATP:D-xylulose 5-phosphotransferase | ATP + D-Lyxulose <=> ADP + D-Xylulose5-phosphate | cytosol | 2.7.1.17 | smc03164 or smc02334 | -
rxn01385_c0: Xylitol:NAD+ 2-oxidoreductase (D-xylulose-forming) | NAD + Xylitol <=> H+ + D-Lyxulose + NADH | cytosol | 1.1.1.9 | smc01992 | -
rxn03883_c0: D-arabinitol:NAD 4-oxidoreductase | NAD + D-Lyxitol <=> H+ + D-Lyxulose + NADH | cytosol | 1.1.1.11 | smc01500 | -
rxn00213_c0: UTP:alpha-D-glucose-1-phosphate uridylyltransferase | Glucose-1-phosphate + UTP <=> PPi + UDP-glucose | cytosol | 2.7.7.9 | smc04023 or smb20960 | -
rxn00211_c0: UDPglucose:NAD+ oxidoreductase | H2O + 2 NAD + UDP-glucose <=> 3 H+ + 2 NADH + UDPglucuronate | cytosol | 1.1.1.22 | smb21051 or smb21256 or smc02641 | -